SRR9222308.asm1 (Gibbons-Lab/2021_microbiome_course_data): genome-scale metabolic model of an organism or community that the file does not name
File SRR9222308.asm1.xml.gz in the GitHub repository Gibbons-Lab/2021_microbiome_course_data.
Description: This model was built with CarveMe version 1.5.1

The model has 2330 reactions, 1427 metabolites and 701 genes. Metabolites by compartment: cytosol 901, extracellular space 283, periplasm 243.
The model file names no subsystems; reactions are grouped by the subsystem or pathway that their identifiers have in BiGG, VMH, KEGG or MetaCyc, so a group may be only a fragment of its pathway.

Subsystems (reactions, genes):
- Exchange and demand reactions: 281, 0
- Transport: 182, 161
- Transport, Inner Membrane: 181, 119
- Nucleotide Salvage Pathway: 121, 60
- Alternate Carbon Metabolism: 112, 96
- Glycerophospholipid metabolism: 107, 21
- Cofactor and Prosthetic Group Biosynthesis: 102, 89
- Transport, Outer Membrane Porin: 82, 7
- Transport, extracellular: 54, 43
- Nucleotide Metabolism: 51, 22
- Inorganic Ion Transport and Metabolism: 49, 61
- Reactions with no subsystem: 36, 24
- Arginine and proline metabolism: 36, 24
- Cell Envelope Biosynthesis: 35, 30
- Amino Acid Metabolism: 34, 17
- Transport, Outer Membrane: 33, 0
- Glycolysis / Gluconeogenesis: 30, 44
- Purine and Pyrimidine Biosynthesis: 29, 28
- Murein Recycling: 26, 22
- Valine, leucine, and isoleucine metabolism: 22, 10
- PHAs Metabolism: 22, 1
- Oxidative Phosphorylation: 20, 23
- Cofactor and Prosthetic Group Metabolism: 20, 24
- Transport, ABC system: 19, 10
- Threonine and Lysine Metabolism: 18, 21
- Methionine Metabolism: 17, 14
- Carbohydrates and related molecules: 17, 10
- Tyrosine, Tryptophan, and Phenylalanine Metabolism: 17, 13
- Cysteine Metabolism: 15, 15
- Pyruvate metabolism: 14, 21
- Nitrogen metabolism: 14, 8
- Pentose phosphate pathway: 14, 15
- Nucleotides and nucleic acids: 13, 8
- Starch and sucrose metabolism: 13, 14
- Folate Metabolism: 13, 12
- Alternate Carbon and Nitrogen source, Dipeptide Metabolism: 13, 1
- Secondary transporters: 12, 14
- Purine metabolism: 12, 10
- ATP-driven transport: 12, 14
- Fatty Acid Metabolism: 12, 3
- Butanoate metabolism: 11, 10
- Amino acids and related molecules: 11, 7
- Glycine and Serine Metabolism: 11, 12
- Histidine metabolism: 11, 5
- Carbohydrate Metabolism: 10, 9
- Citric Acid Cycle: 10, 10
- Xenobiotic tolerance: 10, 1
- Murein Biosynthesis: 10, 8
- Fructose and mannose metabolism: 9, 8
- Vitamins and Cofactor Biosynthesis: 8, 5
- Pyrimidine metabolism: 8, 7
- Metabolite Repair: 8, 1
- Membrane Lipid Metabolism: 7, 7
- Alanine and Aspartate Metabolism: 7, 13
- Galactose metabolism: 7, 8
- Folate biosynthesis: 7, 5
- Glutamate metabolism: 7, 13
- Lipid Metabolism: 7, 5
- Glycine, serine and threonine metabolism: 6, 6
- Aromatic Compound degradation: 6, 3
- Transport of unknown mechanism: 6, 1
- Alternate Carbon and Nitrogen source, Amines and Polyamines Metabolism: 6, 2
- NAD Metabolism: 6, 4
- Polyprenyl Metabolism: 6, 3
- Valine, leucine and isoleucine degradation: 6, 2
- Iron uptake and metabolism: 6, 6
- Mannan Metabolism: 6, 0
- Methylglyoxal Metabolism: 5, 10
- Nucleotides: 5, 2
- Lysine metabolism: 5, 2
- Glyoxylate and dicarboxylate metabolism: 5, 6
- Pyrimidine catabolism: 5, 2
- Fatty acid activation: 5, 1
- Terpenoid backbone biosynthesis: 5, 4
- Other Amino Acid Metabolism: 4, 3
- Selenoamino acid metabolism: 4, 2
- Lysine biosynthesis: 4, 5
- Redox Metabolism: 4, 4
- PEP-dependent transporter: 4, 7
- Oxidoreduction of electron transfer metabolites: 4, 6
- Membrane bioenergetics: 4, 5
- Fatty acid synthesis: 4, 6
- Xylan Metabolism: 4, 1
- Anaplerotic Reactions: 4, 4
- Central Metabolism: 3, 2
- Pantothenate and CoA biosynthesis: 3, 1
- Alanine, aspartate and glutamate metabolism: 3, 2
- Energy Production and Conversion: 3, 3
- Purine metabolism (De novo): 3, 4
- Vitamin B12 and protoheme metabolism: 3, 3
- Sulfur metabolism: 3, 2
- Phenylalanine, tyrosine and tryptophan biosynthesis: 3, 2
- Cell Envelope Biosynthesis, Cellulose Metabolism: 3, 1
- Transport, solvent extrusion: 3, 1
- Alternate Carbon, Ascorbate and Aldarate Metabolism: 3, 1
- TCA cycle: 3, 3
- Thiamine metabolism: 3, 1
- Cell Wall/Membrane/Envelope Metabolism: 3, 3
- Fatty Acid Degradation: 2, 1
- Riboflavin metabolism: 2, 4
- Stickland Reaction: 2, 2
- Glycerolipid metabolism: 2, 5
- Tryptophan metabolism: 2, 4
- Ubiquinone and other terpenoid-quinone biosynthesis: 2, 2
- ROS Detoxification: 2, 2
- One carbon pool by folate: 2, 3
- Phosphate and sulfur: 2, 0
- Glucan Metabolism: 2, 1
- Glyoxylate Metabolism: 2, 2
- Glutathione metabolism: 2, 3
- Lipids: 2, 5
- Nitrite metabolism: 2, 2
- Nicotinate and nicotinamide metabolism: 2, 1
- Channel-type facilitator: 2, 6
- Biomass and maintenance functions: 2, 2
- Vitamin B6 metabolism: 2, 1
- Gluconeogenesis: 2, 0
- Phenylalanine metabolism: 2, 1
- Phosphonate and phosphate metabolism: 2, 2
- Inorganic polyphosphates metabolism: 2, 1
- Aminosugar metabolism: 2, 3
- 1 2 Propanediol Catabolism: 1, 0
- Alternate Carbon: 1, 1
- Aromatic Acid Breakdown: 1, 1
- Cofactor and Prosthetic Group Biosynthesis, Thiamine Metabolism: 1, 0
- Aminosugars metabolism: 1, 1
- Vitamins & Cofactor Biosynthesis: 1, 0
- aminophosphonate metabolism: 1, 0
- Coenzymes and prosthetic groups: 1, 1
- IMP Biosynthesis: 1, 2
- Lysine degradation: 1, 0
- Cofactor and Prosthetic Group Biosynthesis, Pantothenate and CoA Biosynthesis: 1, 1
- Pentose and glucuronate interconversions: 1, 2
- Urea cycle/amino group metabolism: 1, 1
- Alternate Carbon and Nitrogen source, Nucleotide Metabolism: 1, 0
- Other function: 1, 1
- Carbon metabolism: 1, 0
- Pyrimidine Biosynthesis: 1, 1
- Methionine Salvage: 1, 0
- Methane metabolism: 1, 4
- Cholesterol metabolism: 1, 4
- Hydrogen production: 1, 3
- Teichoic acid biosynthesis: 1, 2
- Sulfite metabolism: 1, 0
- Citrate cycle (TCA cycle): 1, 1
- Fatty acid elongation: 1, 5
- Laminarine Metabolism: 1, 1
- Photosynthesis: 1, 1
- Propanoate metabolism: 1, 0
- beta-Alanine metabolism: 1, 1
- Respiratory chain: 1, 1
- Other: 1, 0
- ORN transport: 1, 1
- Porphyrin and chlorophyll metabolism: 1, 1
- Aromatic Compounds Degradation, Phenylacetyl CoA Catabolom: 1, 0
- Aromatic Compounds Degradation, Homogentisate pathway: 1, 0
- CoA Biosynthesis: 1, 1
- Translation: 1, 2
- Raffinose Metabolism: 1, 3
- Alternate Carbon source: 1, 1
- Glycogen and sucrose metabolism: 1, 1
- FUM transport: 1, 0
- Thiamin Biosynthesis: 1, 1
- Amino sugar and nucleotide sugar metabolism: 1, 1
- Peptidoglycan Metabolism: 1, 1

Biomass reaction Biomass reaction: 0.000223 10-Formyltetrahydrofolate + 0.513689 L-Alanine + 0.000223 S-Adenosyl-L-methionine + 0.295792 L-Arginine + 0.241055 L-Asparagine + 0.241055 L-Aspartate + 54.1248 ATP + 0.005205 Calcium + 0.005205 Chloride + 0.000576 Coenzyme A + 0.0001 Co2+ + 0.133508 CTP + 0.000709 Copper + 0.09158 L-Cysteine + 0.026166 DATP + 0.027017 DCTP + 0.027017 DGTP + 0.026166 DTTP + 0.000223 Flavin adenine dinucleotide oxidized + 0.006715 Fe2+ + 0.007808 Iron (Fe3+) + 0.26316 L-Glutamine + 0.26316 L-Glutamate + 0.612638 Glycine + 0.215096 GTP + 48.6015 H2O + 0.094738 L-Histidine + 0.290529 L-Isoleucine + 0.195193 Potassium + 0.450531 L-Leucine + 0.343161 L-Lysine + 0.153686 L-Methionine + 0.008675 Magnesium + 0.000223 5,10-Methylenetetrahydrofolate + 0.000691 Manganese + 0.0001 Menaquinol 8 + 0.001831 Nicotinamide adenine dinucleotide + 0.000447 Nicotinamide adenine dinucleotide phosphate + 0.185265 L-Phenylalanine + 0.221055 L-Proline + 0.000223 Pyridoxal 5'-phosphate + 0.000223 Riboflavin C17H20N4O6 + 0.215792 L-Serine + 0.004338 Sulfate + 0.000223 5,6,7,8-Tetrahydrofolate + 0.000223 Thiamine diphosphate + 0.253687 L-Threonine + 0.056843 L-Tryptophan + 0.137896 L-Tyrosine + 0.1 Undecaprenyl-diphospho-N-acetylmuramoyl-(N-acetylglucosamine)-L-ala-D-glu-meso-2,6-diaminopimeloyl-D-ala-D-ala + 0.144104 UTP + 0.423162 L-Valine + 0.000341 Zinc => 53.95 ADP + 53.95 H+ + 53.9457 Phosphate + 0.773903 Diphosphate